Transport in Bacteroidales bacterium UBA3300
Subsystem of 1950481.0 (lanl/friendlyNets), a genome-scale metabolic model of Bacteroidales bacterium UBA3300. It holds 106 reactions and 59 genes.
The model file names no subsystems; reactions are grouped by the subsystem or pathway that their identifiers have in BiGG, VMH, KEGG or MetaCyc, so a group may be only a fragment of its pathway.

1. ADNt2r (rxn05318_c0)
   H+ [extracellular space] + Adenosine [extracellular space] ⇌ Adenosine [cytosol] + H+ [cytosol]
   Genes: MDA3821779.1

2. Transport of dicarboxylates, extracellular (rxn05561_c0), EC 2.A.56.-.-
   Fumarate [extracellular space] + H+ [extracellular space] ⇌ Fumarate [cytosol] + H+ [cytosol]
   Genes: MDA3822012.1

3. hydrogenase (ubiquinone-8: 2 protons) (periplasm) (rxn08734_c0), EC 1.18.99.1
   H2 [cytosol] + Ubiquinone-8 [cytosol] + 2 H+ [cytosol] → Ubiquinol-8 [cytosol] + 2 H+ [extracellular space]
   Genes: MDA3821933.1 or MDA3823630.1

4. Transport of succinate, extracellular (rxn05654_c0), EC 2.A.56.-.-
   Succinate [extracellular space] + H+ [extracellular space] ⇌ Succinate [cytosol] + H+ [cytosol]
   Genes: MDA3822012.1

5. oligopeptide-transporting ATPase (rxn05542_c0), EC 3.6.3.23, 3.A.1.5.-
   L-alanylglycine [extracellular space] + H2O [cytosol] + ATP [cytosol] → L-alanylglycine [cytosol] + ADP [cytosol] + Phosphate [cytosol] + H+ [cytosol]
   Genes: MDA3822287.1

6. deoxyuridine transport in via proton symport (periplasm) (rxn08376_c0)
   Deoxyuridine [extracellular space] + H+ [extracellular space] ⇌ Deoxyuridine [cytosol] + H+ [cytosol]
   Genes: MDA3821779.1

7. Dipeptide transport via ABC system (ala-thr) (rxn05545_c0), EC 3.A.1.5.-
   ala-L-Thr-L [extracellular space] + H2O [cytosol] + ATP [cytosol] → ala-L-Thr-L [cytosol] + ADP [cytosol] + Phosphate [cytosol] + H+ [cytosol]
   Genes: MDA3822287.1

8. phosphate ABC transporter permease protein (rxn11268_c0)
   PPi [cytosol] + H+ [cytosol] → PPi [extracellular space] + H+ [extracellular space]
   Genes: MDA3821604.1

9. Dipeptide transport via ABC system (ala-glu) (rxn05541_c0), EC 3.A.1.5.-
   ala-L-glu-L [extracellular space] + H2O [cytosol] + ATP [cytosol] → ala-L-glu-L [cytosol] + ADP [cytosol] + Phosphate [cytosol] + H+ [cytosol]
   Genes: MDA3822287.1

10. salicin transport via PEP:Pyr PTS (rxn05647_c0)
   Salicin [extracellular space] + Phosphoenolpyruvate [cytosol] ⇌ Salicin-6P [cytosol] + Pyruvate [cytosol]
   Genes: MDA3821947.1 or MDA3821686.1

11. D-glucosamine transport via PEP:Pyr PTS (rxn05569_c0)
   GLUM [extracellular space] + Phosphoenolpyruvate [cytosol] ⇌ D-Glucosamine phosphate [cytosol] + Pyruvate [cytosol]
   Genes: MDA3821947.1 or MDA3821686.1

12. D-fructose transport via PEP:Pyr PTS (rxn05560_c0)
   D-Fructose [extracellular space] + Phosphoenolpyruvate [cytosol] ⇌ D-fructose-1-phosphate [cytosol] + Pyruvate [cytosol]
   Genes: MDA3821947.1 or MDA3821686.1

13. mannitol transport via PEP:Pyr PTS (rxn05617_c0)
   D-Mannitol [extracellular space] + Phosphoenolpyruvate [cytosol] ⇌ D-mannitol-1-phosphate [cytosol] + Pyruvate [cytosol]
   Genes: MDA3821947.1 or MDA3821686.1

14. maltose transport via PEP:Pyr PTS (rxn05607_c0)
   Maltose [extracellular space] + Phosphoenolpyruvate [cytosol] ⇌ maltose-6-phosphate [cytosol] + Pyruvate [cytosol]
   Genes: MDA3821947.1 or MDA3821686.1

15. sucrose transport via PEP:Pyr PTS (rxn05655_c0)
   Sucrose [extracellular space] + Phosphoenolpyruvate [cytosol] ⇌ 6-Phosphosucrose [cytosol] + Pyruvate [cytosol]
   Genes: MDA3821947.1 or MDA3821686.1

16. Galactitol transport via PEP:Pyr PTS (rxn05567_c0)
   Dulcose [extracellular space] + Phosphoenolpyruvate [cytosol] ⇌ Galactitol 1-phosphate [cytosol] + Pyruvate [cytosol]
   Genes: MDA3821947.1 or MDA3821686.1

17. N-Acetyl-D-glucosamine transport via PEP:Pyr PTS (rxn05485_c0)
   N-Acetyl-D-glucosamine [extracellular space] + Phosphoenolpyruvate [cytosol] ⇌ N-Acetyl-D-glucosamine 6-phosphate [cytosol] + Pyruvate [cytosol]
   Genes: MDA3821947.1 or MDA3821686.1

18. arbutin transport via PEP:Pyr PTS (rxn05501_c0)
   Ursin [extracellular space] + Phosphoenolpyruvate [cytosol] ⇌ Arbutin-6P [cytosol] + Pyruvate [cytosol]
   Genes: MDA3821947.1 or MDA3821686.1

19. D-sorbitol transport via PEP:Pyr PTS (periplasm) (rxn09242_c0)
   Sorbitol [extracellular space] + Phosphoenolpyruvate [cytosol] ⇌ Sorbitol 6-phosphate [cytosol] + Pyruvate [cytosol]
   Genes: MDA3821947.1 or MDA3821686.1

20. D-mannose transport via PEP:Pyr PTS (rxn05610_c0)
   D-Mannose [extracellular space] + Phosphoenolpyruvate [cytosol] ⇌ D-mannose-6-phosphate [cytosol] + Pyruvate [cytosol]
   Genes: MDA3821947.1 or MDA3821686.1

21. D-glucose transport via PEP:Pyr PTS (rxn05226_c0)
   D-Glucose [extracellular space] + Phosphoenolpyruvate [cytosol] ⇌ Pyruvate [cytosol] + D-glucose-6-phosphate [cytosol]
   Genes: MDA3821947.1 or MDA3821686.1

22. trehalose transport via PEP:Pyr PTS (rxn02005_c0)
   TRHL [extracellular space] + Phosphoenolpyruvate [cytosol] ⇌ Pyruvate [cytosol] + Trehalose 6-phosphate [cytosol]
   Genes: MDA3821947.1 or MDA3821686.1

23. Cob(1)alamin transport via ABC system (periplasm) (rxn08192_c0), EC 3.6.3.33
   Cbl [extracellular space] + H2O [cytosol] + ATP [cytosol] → Cbl [cytosol] + ADP [cytosol] + Phosphate [cytosol] + H+ [cytosol]
   Genes: MDA3821552.1 or MDA3821600.1 or MDA3821551.1

24. INSt2r (rxn05316_c0)
   Inosine [extracellular space] + H+ [extracellular space] ⇌ H+ [cytosol] + Inosine [cytosol]
   Genes: MDA3821779.1

25. ATP phosphohydrolase (glycerol-3-phosphate-importing) (rxn05158_c0), EC 3.6.3.20, 7.6.2.j
   Glycerol-3-phosphate [extracellular space] + H2O [cytosol] + ATP [cytosol] → ADP [cytosol] + Phosphate [cytosol] + H+ [cytosol] + Glycerol-3-phosphate [cytosol]
   Genes: MDA3823012.1

26. Transport of cytidine, extracellular (rxn05198_c0)
   Cytidine [extracellular space] + H+ [extracellular space] ⇌ H+ [cytosol] + Cytidine [cytosol]
   Genes: MDA3821779.1

27. nonpolar-amino-acid-transporting ATPase (rxn05161_c0), EC 3.6.3.22
   L-Leucine [extracellular space] + H2O [cytosol] + ATP [cytosol] → L-Leucine [cytosol] + ADP [cytosol] + Phosphate [cytosol] + H+ [cytosol]
   Genes: MDA3822738.1

28. Transport of thymidine, extracellular (rxn05200_c0)
   Thymidine [extracellular space] + H+ [extracellular space] ⇌ Thymidine [cytosol] + H+ [cytosol]
   Genes: MDA3821779.1

29. L-arabinose transport via proton symport (rxn05500_c0)
   L-Arabinose [extracellular space] + H+ [extracellular space] ⇌ L-Arabinose [cytosol] + H+ [cytosol]
   Genes: MDA3822021.1

30. chromate transport out via proton antiport (rxn05526_c0), EC 2.A.51.-.-
   chromate [cytosol] + H+ [extracellular space] ⇌ chromate [extracellular space] + H+ [cytosol]
   Genes: MDA3822418.1

31. oligopeptide-transporting ATPase (rxn05539_c0), EC 3.6.3.23, 3.A.1.5.-
   Cys-Gly [extracellular space] + H2O [cytosol] + ATP [cytosol] → Cys-Gly [cytosol] + ADP [cytosol] + Phosphate [cytosol] + H+ [cytosol]
   Genes: MDA3823006.1 or MDA3822287.1

32. Ammonia transport via diffusion (rxn05466_c0)
   NH3 [extracellular space] ⇌ NH3 [cytosol]
   Genes: MDA3823409.1 or MDA3821503.1

33. arginine/ornithine antiporter (periplasm) (rxn08153_c0)
   L-Arginine [extracellular space] + Ornithine [cytosol] ⇌ Ornithine [extracellular space] + L-Arginine [cytosol]
   Genes: MDA3821808.1 or MDA3821807.1

34. potassium irreversible transport via proton symporter (rxn05595_c0), EC 2.A.37.-.-
   K+ [extracellular space] + H+ [extracellular space] ⇌ K+ [cytosol] + H+ [cytosol]
   Genes: MDA3821399.1 or MDA3821398.1

35. NMN permease (periplasm) (rxn08995_c0)
   Nicotinamide ribonucleotide [extracellular space] ⇌ Nicotinamide ribonucleotide [cytosol]
   Genes: MDA3822035.1

36. oligopeptide-transporting ATPase (rxn05535_c0), EC 3.6.3.23, 3.A.1.5.-
   Gly-Met [extracellular space] + H2O [cytosol] + ATP [cytosol] → Gly-Met [cytosol] + ADP [cytosol] + Phosphate [cytosol] + H+ [cytosol]
   Genes: MDA3822287.1

37. phosphate-transporting ATPase (rxn05145_c0), EC 3.6.3.27, 3.A.1.7.-, 7.3.2.1
   Phosphate [extracellular space] + H2O [cytosol] + ATP [cytosol] → ADP [cytosol] + 2 Phosphate [cytosol] + H+ [cytosol]
   Genes: MDA3822361.1

38. cytochrome oxidase bo3 (ubiquinol-8: 2.5 protons) (rxn10113_c0)
   0.5 O2 [cytosol] + 2.5 H+ [cytosol] + Ubiquinol-8 [cytosol] → H2O [cytosol] + 2.5 H+ [extracellular space] + Ubiquinone-8 [cytosol]
   Genes: (MDA3823629.1 and (MDA3821933.1 or MDA3823630.1)) or MDA3822668.1

39. Transport of deoxyadenosine, extracellular (rxn05317_c0)
   Deoxyadenosine [extracellular space] + H+ [extracellular space] ⇌ Deoxyadenosine [cytosol] + H+ [cytosol]
   Genes: MDA3821779.1

40. zinc transport via ABC system (rxn05150_c0), EC 3.A.1.15.-, 7.2.2.s
   Zn2+ [extracellular space] + H2O [cytosol] + ATP [cytosol] → Zn2+ [cytosol] + ADP [cytosol] + Phosphate [cytosol] + H+ [cytosol]
   Genes: MDA3822904.1 or MDA3822906.1 or MDA3822905.1

41. Uridine permease (rxn05199_c0)
   Uridine [extracellular space] + H+ [extracellular space] ⇌ H+ [cytosol] + Uridine [cytosol]
   Genes: MDA3821779.1

42. oligopeptide-transporting ATPase (rxn05533_c0), EC 3.6.3.23, 3.A.1.5.-
   ala-L-asp-L [extracellular space] + H2O [cytosol] + ATP [cytosol] → ala-L-asp-L [cytosol] + ADP [cytosol] + Phosphate [cytosol] + H+ [cytosol]
   Genes: MDA3822287.1

43. Transport of deoxycytidine, extracellular (rxn05205_c0)
   Deoxycytidine [extracellular space] + H+ [extracellular space] ⇌ H+ [cytosol] + Deoxycytidine [cytosol]
   Genes: MDA3821779.1

44. Gly-Phe ABC transporters (rxn12850_c0), EC 3.A.1.5.-
   Gly-Phe [extracellular space] + H2O [cytosol] + ATP [cytosol] → ADP [cytosol] + Phosphate [cytosol] + H+ [cytosol] + Gly-Phe [cytosol]
   Genes: MDA3822287.1

45. D-xylose transport in via proton symport (rxn05671_c0)
   Xylose [extracellular space] + H+ [extracellular space] ⇌ Xylose [cytosol] + H+ [cytosol]
   Genes: MDA3822021.1 or MDA3823493.1 or MDA3823938.1

46. formate dehydrogenase (quinone-8: 2 protons) (rxn10114_c0), EC 1.2.2.1
   Formate [cytosol] + 3 H+ [cytosol] + Ubiquinone-8 [cytosol] → CO2 [cytosol] + 2 H+ [extracellular space] + Ubiquinol-8 [cytosol]
   Genes: MDA3821853.1

47. Gly-Cys ABC transporters (rxn12848_c0), EC 3.A.1.5.-
   Gly-Cys [extracellular space] + H2O [cytosol] + ATP [cytosol] → ADP [cytosol] + Phosphate [cytosol] + H+ [cytosol] + Gly-Cys [cytosol]
   Genes: MDA3822287.1 or MDA3824312.1

48. deoxyguanosine transport in via proton symport (periplasm) (rxn08323_c0)
   Deoxyguanosine [extracellular space] + H+ [extracellular space] ⇌ H+ [cytosol] + Deoxyguanosine [cytosol]
   Genes: MDA3821779.1

49. NADH dehydrogenase (ubiquinone-8 & 3.5 protons) (rxn10122_c0), EC 1.6.5.3
   NADH [cytosol] + 4.5 H+ [cytosol] + Ubiquinone-8 [cytosol] ⇌ NAD [cytosol] + 3.5 H+ [extracellular space] + Ubiquinol-8 [cytosol]
   Genes: MDA3822009.1 and MDA3822011.1 and MDA3822008.1 and (MDA3821454.1 or MDA3823945.1) and MDA3822010.1 and MDA3823946.1

50. oligopeptide-transporting ATPase (rxn05547_c0), EC 3.6.3.23, 3.A.1.5.-
   Gly-Gln [extracellular space] + H2O [cytosol] + ATP [cytosol] → ADP [cytosol] + Phosphate [cytosol] + H+ [cytosol] + Gly-Gln [cytosol]
   Genes: MDA3822287.1

51. deoxyinosine transport in via proton symport (periplasm) (rxn08343_c0)
   Deoxyinosine [extracellular space] + H+ [extracellular space] ⇌ Deoxyinosine [cytosol] + H+ [cytosol]
   Genes: MDA3821779.1

52. ATP phosphohydrolase (vitamin B12-importing) (rxn05515_c0), EC 3.6.3.33
   Vitamin B12r [extracellular space] + H2O [cytosol] + ATP [cytosol] → Vitamin B12r [cytosol] + ADP [cytosol] + Phosphate [cytosol] + H+ [cytosol]
   Genes: MDA3821600.1

53. D-galactose transport in via proton symport (rxn05566_c0)
   Galactose [extracellular space] + H+ [extracellular space] ⇌ H+ [cytosol] + Galactose [cytosol]
   Genes: MDA3822021.1

54. glycine transport in via sodium symport (periplasm) (rxn08661_c0)
   Glycine [extracellular space] + Na+ [extracellular space] ⇌ Na+ [cytosol] + Glycine [cytosol]
   Genes: MDA3821681.1

55. iron (II) transport via diffusion (extracellular to periplasm) (rxn08475_c0)
   Fe2+ [cytosol] ⇌ Fe2+ [extracellular space]
   Genes: MDA3823542.1

56. monosaccharide-transporting ATPase (rxn05549_c0), EC 3.6.3.17
   Thyminose [extracellular space] + H2O [cytosol] + ATP [cytosol] → Thyminose [cytosol] + ADP [cytosol] + Phosphate [cytosol] + H+ [cytosol]
   Genes: MDA3821134.1

57. Maltose-ABC transport (rxn05170_c0), EC 3.6.3.18, 3.6.3.19, 3.A.1.1.-
   H2O [cytosol] + ATP [cytosol] + Maltose [extracellular space] → ADP [cytosol] + Phosphate [cytosol] + H+ [cytosol] + Maltose [cytosol]
   Genes: MDA3822190.1 or MDA3822189.1 or MDA3823700.1 or MDA3823229.1

58. Inorganic phosphate transporter (rxn05312_c0), EC 2.A.20.-.-
   Phosphate [cytosol] + H+ [cytosol] → Phosphate [extracellular space] + H+ [extracellular space]
   Genes: MDA3821604.1

59. Gly-Try ABC transporters (rxn12851_c0), EC 3.A.1.5.-
   Gly-Tyr [extracellular space] + H2O [cytosol] + ATP [cytosol] → ADP [cytosol] + Phosphate [cytosol] + H+ [cytosol] + Gly-Tyr [cytosol]
   Genes: MDA3822287.1

60. Proton sodium antiport (rxn05209_c0)
   H+ [cytosol] + Na+ [extracellular space] ⇌ H+ [extracellular space] + Na+ [cytosol]
   Genes: MDA3822474.1 or MDA3822054.1

61. chloride (Cl-1) transport via diffusion (extracellular to periplasm) (rxn08234_c0)
   Cl- [cytosol] ⇌ Cl- [extracellular space]
   Genes: MDA3823207.1 or MDA3823207.1

62. oligopeptide-transporting ATPase (rxn05544_c0), EC 3.6.3.23, 3.A.1.5.-
   Ala-Leu [extracellular space] + H2O [cytosol] + ATP [cytosol] → ADP [cytosol] + Phosphate [cytosol] + H+ [cytosol] + Ala-Leu [cytosol]
   Genes: MDA3822287.1

63. oligopeptide-transporting ATPase (rxn05537_c0), EC 3.6.3.23
   gly-asp-L [extracellular space] + H2O [cytosol] + ATP [cytosol] → ADP [cytosol] + Phosphate [cytosol] + H+ [cytosol] + gly-asp-L [cytosol]
   Genes: MDA3822287.1

64. phosphate transport in/out via three Na+ symporter (rxn05313_c0), EC 2.A.58.-.-
   Phosphate [extracellular space] + 3 Na+ [extracellular space] ⇌ Phosphate [cytosol] + 3 Na+ [cytosol]
   Genes: MDA3822276.1

65. cytochrome oxidase bd (menaquinol-8: 2 protons) (periplasm) (rxn08287_c0)
   0.5 O2 [cytosol] + 2 H+ [cytosol] + Menaquinol 8 [cytosol] → H2O [cytosol] + 2 H+ [extracellular space] + Menaquinone 8 [cytosol]
   Genes: MDA3822668.1 or MDA3823629.1 or MDA3821933.1 or MDA3823630.1

66. Dipeptide transport via ABC system (gly-pro-L) (rxn05538_c0), EC 3.A.1.5.-
   gly-pro-L [extracellular space] + H2O [cytosol] + ATP [cytosol] → ADP [cytosol] + Phosphate [cytosol] + H+ [cytosol] + gly-pro-L [cytosol]
   Genes: MDA3822287.1

67. sulfate transport in via proton symport (rxn05651_c0), EC 2.A.53.-.-
   Sulfate [extracellular space] + H+ [extracellular space] ⇌ Sulfate [cytosol] + H+ [cytosol]
   Genes: MDA3821698.1

68. Gly-Leu ABC transporters (rxn12849_c0), EC 3.A.1.5.-
   Gly-Leu [extracellular space] + H2O [cytosol] + ATP [cytosol] → ADP [cytosol] + Phosphate [cytosol] + H+ [cytosol] + Gly-Leu [cytosol]
   Genes: MDA3822287.1

69. nonpolar-amino-acid-transporting ATPase (rxn05179_c0), EC 3.6.3.22
   L-Isoleucine [extracellular space] + H2O [cytosol] + ATP [cytosol] → ADP [cytosol] + Phosphate [cytosol] + H+ [cytosol] + L-Isoleucine [cytosol]
   Genes: MDA3822738.1

70. Biotin ABC transporter (rxn05223_c0)
   BIOT [extracellular space] + H2O [cytosol] + ATP [cytosol] → BIOT [cytosol] + ADP [cytosol] + Phosphate [cytosol] + H+ [cytosol]
   Genes: MDA3821453.1

71. potassium transport out via proton antiport (rxn05596_c0), EC 2.A.37.-.-
   H+ [extracellular space] + K+ [cytosol] ⇌ H+ [cytosol] + K+ [extracellular space]
   Genes: MDA3824306.1 or MDA3824057.1

72. Vitamin ABC transport (rxn05187_c0)
   Vitamin B12 [extracellular space] + H2O [cytosol] + ATP [cytosol] → Vitamin B12 [cytosol] + ADP [cytosol] + Phosphate [cytosol] + H+ [cytosol]
   Genes: MDA3821552.1 or MDA3821551.1 or MDA3821600.1

73. Dipeptide transport via ABC system (gly-glu) (rxn05534_c0)
   gly-glu-L [extracellular space] + H2O [cytosol] + ATP [cytosol] → ADP [cytosol] + Phosphate [cytosol] + H+ [cytosol] + gly-glu-L [cytosol]
   Genes: MDA3822287.1

74. oligopeptide-transporting ATPase (rxn05540_c0), EC 3.6.3.23, 3.A.1.5.-
   Ala-Gln [extracellular space] + H2O [cytosol] + ATP [cytosol] → ADP [cytosol] + Phosphate [cytosol] + H+ [cytosol] + Ala-Gln [cytosol]
   Genes: MDA3822287.1

75. Dipeptide transport via ABC system (met-ala) (rxn05536_c0), EC 3.A.1.5.-
   met-L-ala-L [extracellular space] + H2O [cytosol] + ATP [cytosol] → ADP [cytosol] + Phosphate [cytosol] + H+ [cytosol] + met-L-ala-L [cytosol]
   Genes: MDA3822287.1

76. nonpolar-amino-acid-transporting ATPase (rxn05168_c0), EC 3.6.3.22
   L-Valine [extracellular space] + H2O [cytosol] + ATP [cytosol] → ADP [cytosol] + Phosphate [cytosol] + H+ [cytosol] + L-Valine [cytosol]
   Genes: MDA3822738.1

77. Dipeptide transport via ABC system (gly-asn) (rxn05546_c0), EC 3.A.1.5.-
   gly-asn-L [extracellular space] + H2O [cytosol] + ATP [cytosol] → gly-asn-L [cytosol] + ADP [cytosol] + Phosphate [cytosol] + H+ [cytosol]
   Genes: MDA3822287.1

78. Potassium uptake (rxn05206_c0), EC 1.A.1.-.-
   K+ [extracellular space] ⇌ K+ [cytosol]
   Genes: MDA3821119.1 or MDA3823066.1

79. oligopeptide-transporting ATPase (rxn05543_c0), EC 3.6.3.23, 3.A.1.5.-
   Ala-His [extracellular space] + H2O [cytosol] + ATP [cytosol] → ADP [cytosol] + Phosphate [cytosol] + H+ [cytosol] + Ala-His [cytosol]
   Genes: MDA3822287.1

80. L-rhamnose transport via proton symport (rxn05646_c0)
   L-Rhamnose [extracellular space] + H+ [extracellular space] ⇌ H+ [cytosol] + L-Rhamnose [cytosol]
   Genes: MDA3823021.1

81. Adenosylcobalamin transport via ABC system (periplasm) (rxn08070_c0), EC 3.6.3.33
   Calomide [extracellular space] + H2O [cytosol] + ATP [cytosol] → ADP [cytosol] + Phosphate [cytosol] + H+ [cytosol] + Calomide [cytosol]
   Genes: MDA3821551.1 or MDA3821552.1 or MDA3821600.1

82. D-alanyl-D-alanine (DalaDala) transport via ABC system (periplasm) (rxn08098_c0), EC 3.6.3.23
   Ala-Ala [extracellular space] + H2O [cytosol] + ATP [cytosol] → ADP [cytosol] + Phosphate [cytosol] + H+ [cytosol] + Ala-Ala [cytosol]
   Genes: MDA3823006.1

83. TRANS-RXN-213.ce (rxn27362_c0)
   Oxalate [extracellular space] + Formate [cytosol] ⇌ Formate [extracellular space] + Oxalate [cytosol]
   Genes: MDA3821855.1

84. H2Ot5 (rxn05319_c0)
   H2O [cytosol] → H2O [extracellular space]

85. Mg2+-importing ATPase (rxn08924_c0), EC 3.6.3.2, 7.2.2.m
   Mg [extracellular space] + H2O [cytosol] + ATP [cytosol] → Mg [cytosol] + ADP [cytosol] + Phosphate [cytosol] + H+ [cytosol]

86. ATP phosphohydrolase (ferric-ion-transporting) (rxn05195_c0), EC 3.6.3.30, 7.2.2.e
   fe3 [extracellular space] + H2O [cytosol] + ATP [cytosol] → fe3 [cytosol] + ADP [cytosol] + Phosphate [cytosol] + H+ [cytosol]

87. O2 transport via diffusion (rxn05468_c0)
   O2 [extracellular space] ⇌ O2 [cytosol]

88. CO2 transporter via diffusion (rxn05467_c0)
   CO2 [extracellular space] ⇌ CO2 [cytosol]

89. CoA transporter (rxn10832_c0)
   CoA [extracellular space] → CoA [cytosol]

90. calcium transport in/out via proton antiporter (rxn05514_c0), EC 2.A.19.-.-
   Ca2+ [extracellular space] + H+ [cytosol] → Ca2+ [cytosol] + H+ [extracellular space]

91. Copper transport via ABC system (rxn10481_c0)
   H2O [cytosol] + ATP [cytosol] + Cu2+ [extracellular space] → ADP [cytosol] + Phosphate [cytosol] + Cu2+ [cytosol] + H+ [cytosol]

92. Trimetaphosphate transport in via proton symport (rxn05722_c0)
   H+ [extracellular space] + Thiamine phosphate [extracellular space] → H+ [cytosol] + Thiamine phosphate [cytosol]

93. Transport of 7,8-diaminononanoate, extracellular (rxn09689_c0)
   7-8-Diaminononanoate [cytosol] + H+ [cytosol] → H+ [extracellular space] + 7-8-Diaminononanoate [extracellular space]

94. Heme transport via ABC system (rxn05148_c0)
   H2O [cytosol] + ATP [cytosol] + Heme [extracellular space] → ADP [cytosol] + Phosphate [cytosol] + Heme [cytosol] + H+ [cytosol]

95. L-tryptophan transport in via proton symport (rxn05663_c0), EC 2.A.3.1.-
   L-Tryptophan [extracellular space] + H+ [extracellular space] → L-Tryptophan [cytosol] + H+ [cytosol]

96. Tetradecanoate transport via proton symport (rxn10163_c0)
   H+ [extracellular space] + Myristic acid [extracellular space] → H+ [cytosol] + Myristic acid [cytosol]

97. manganese transport in via proton symport (rxn05618_c0), EC 2.A.55.-.-
   Mn2+ [extracellular space] + H+ [extracellular space] → Mn2+ [cytosol] + H+ [cytosol]

98. cobalt (Co+2) transport via diffusion (extracellular to periplasm) (rxn08241_c0)
   Co2+ [extracellular space] → Co2+ [cytosol]

99. Transport of 8-amino-7-oxononanoate, extracellular (rxn09701_c0)
   H+ [extracellular space] + 8-Amino-7-oxononanoate [extracellular space] → H+ [cytosol] + 8-Amino-7-oxononanoate [cytosol]

100. folate transport via proton simport (rxn05255_c0)
   H+ [extracellular space] + Folate [extracellular space] → H+ [cytosol] + Folate [cytosol]

101. 1,2 diacylglycerol transport via flipping (periplasm to cytoplasm, n-C18:0) (rxn07917_c0)
   1,2-Diacyl-sn-glycerol dioctadecanoyl [extracellular space] → 1,2-Diacyl-sn-glycerol dioctadecanoyl [cytosol]

102. magnesium (Mg+2) transport in/out via proton antiport (periplasm) (rxn08921_c0)
   2 H+ [cytosol] + Mg [extracellular space] → 2 H+ [extracellular space] + Mg [cytosol]

103. TRANS-RXNBWI-115525 (rxn29260_c0)
   H+ [cytosol] + fe3 [extracellular space] → H+ [extracellular space] + fe3 [cytosol]

104. Butyrate_exchange (rxn11382_c0)
   Butyrate [extracellular space] → Butyrate [cytosol]

105. monosaccharide-transporting ATPase (rxn05160_c0), EC 3.6.3.17
   D-Ribose [extracellular space] + H2O [cytosol] + ATP [cytosol] → ADP [cytosol] + Phosphate [cytosol] + H+ [cytosol] + D-Ribose [cytosol]
   Genes: MDA3821134.1

106. D-ribose transport out via ABC system (rxn05644_c0), EC 3.A.1.2.-
   H2O [cytosol] + ATP [cytosol] + D-Ribose [cytosol] → ADP [cytosol] + Phosphate [cytosol] + H+ [cytosol] + D-Ribose [extracellular space]
   Genes: MDA3821134.1

Genes: MDA3821779.1, MDA3822012.1, MDA3821933.1, MDA3823630.1, MDA3822287.1, MDA3821604.1, MDA3821947.1, MDA3821686.1, MDA3821552.1, MDA3821600.1, MDA3821551.1, MDA3823012.1, MDA3822738.1, MDA3822021.1, MDA3822418.1, MDA3823006.1, MDA3823409.1, MDA3821503.1, MDA3821808.1, MDA3821807.1, MDA3821399.1, MDA3821398.1, MDA3822035.1, MDA3822361.1, MDA3823629.1, MDA3822668.1, MDA3822904.1, MDA3822906.1, MDA3822905.1, MDA3823493.1, MDA3823938.1, MDA3821853.1, MDA3824312.1, MDA3822009.1, MDA3822011.1, MDA3822008.1, MDA3821454.1, MDA3823945.1, MDA3822010.1, MDA3823946.1, MDA3821681.1, MDA3823542.1, MDA3821134.1, MDA3822190.1, MDA3822189.1, MDA3823700.1, MDA3823229.1, MDA3822474.1, MDA3822054.1, MDA3823207.1, MDA3822276.1, MDA3821698.1, MDA3821453.1, MDA3824306.1, MDA3824057.1, MDA3821119.1, MDA3823066.1, MDA3823021.1, MDA3821855.1